Pantothenate and CoA biosynthesis in Desulfitobacterium dehalogenans (strain ATCC 51507 / DSM 9161 / JW/IU-DC1)
Subsystem of Path2Models BMID000000142715, a genome-scale metabolic model of Desulfitobacterium dehalogenans (strain ATCC 51507 / DSM 9161 / JW/IU-DC1). It holds 20 reactions and 20 genes.
The model assigns no subsystems; reactions are grouped by the KEGG pathway of their KEGG reaction, so a group may be only a fragment of its pathway. Arrows are two-way because the pipeline did not curate directions.

- H2O + 5,6-dihydrouracil <-> H(+) + N-carbamoyl-beta-alaninate in the intracellular. 5,6-Dihydrouracil amidohydrolase (EC 3.5.2.2), encoded by Desde_0313 or Desde_2408.
- H(+) + 2 pyruvate <-> CO(2) + 2-acetyllactate in the intracellular. pyruvate:pyruvate acetaldehydetransferase (decarboxylating) (EC 2.2.1.6, 4.1.3.18), encoded by Desde_0808 or Desde_1974 or Desde_1975 or Desde_3031 or Desde_3032.
- H(+) + 2-acetyllactate + NADPH <-> NADP(+) + 2,3-dihydroxy-3-methylbutanoate in the intracellular. 2,3-Dihydroxy-3-methylbutanoate:NADP+ oxidoreductase (isomerizing) (EC 1.1.1.86), encoded by Desde_1976.
- 2,3-dihydroxy-3-methylbutanoate <-> H2O + 3-methyl-2-oxobutanoate in the intracellular. 2,3-Dihydroxy-3-methylbutanoate hydro-lyase (EC 4.2.1.9), encoded by Desde_1973.
- 3-methyl-2-oxobutanoate + L-glutamate <-> L-valine zwitterion + 2-oxoglutarate in the intracellular. L-Valine:2-oxoglutarate aminotransferase (EC 2.6.1.42, 2.6.1.6), encoded by Desde_1972.
- (6R)-5,10-methylenetetrahydrofolate + H2O + 3-methyl-2-oxobutanoate <-> (6S)-5,6,7,8-tetrahydrofolate + 2-dehydropantoate in the intracellular. 5,10-Methylenetetrahydrofolate:3-methyl-2-oxobutanoate hydroxymethyltransferase (EC 2.1.2.11), encoded by Desde_0382.
- H(+) + NADPH + 2-dehydropantoate <-> NADP(+) + (R)-pantoate in the intracellular. (R)-Pantoate:NADP+ 2-oxidoreductase (EC 1.1.1.169), encoded by Desde_0311 or Desde_2616.
- H(+) + diphosphate(3-) + AMP + (R)-pantothenate <-> beta-alanine zwitterion + ATP + (R)-pantoate in the intracellular. (R)-Pantoate:beta-alanine ligase (AMP-forming) (EC 6.3.2.1), encoded by Desde_0123.
- H(+) + L-aspartate(1-) <-> CO(2) + beta-alanine zwitterion in the intracellular. L-aspartate 1-carboxy-lyase (beta-alanine-forming) (EC 4.1.1.11, 4.1.1.15), encoded by Desde_0124.
- H2O + (R)-pantothenate <-> beta-alanine zwitterion + (R)-pantoate in the intracellular. Pantothenate amidohydrolase (EC 3.5.1.22), encoded by Desde_0123.
- H(+) + N-[(R)-4-phosphonatopantothenoyl]-L-cysteinate <-> CO(2) + D-pantetheine 4'-phosphate in the intracellular. N-[(R)-4'-Phosphopantothenoyl]-L-cysteine carboxy-lyase (EC 4.1.1.36), encoded by Desde_3343.
- H(+) + D-pantetheine 4'-phosphate + ADP <-> pantetheine + ATP in the intracellular. ATP:pantothenate 4'-phosphotransferase (EC 2.7.1.33, 2.7.1.34), encoded by Desde_0128.
- H(+) + ATP + D-pantetheine 4'-phosphate <-> diphosphate(3-) + 3'-dephospho-CoA(2-) in the intracellular. ATP:pantetheine-4'-phosphate adenylyltransferase (EC 2.7.7.3), encoded by Desde_1926.
- H(+) + CoA + ADP <-> ATP + 3'-dephospho-CoA(2-) in the intracellular. ATP:dephospho-CoA 3'-phosphotransferase (EC 2.7.1.24), encoded by Desde_1955.
- H2O + 3'-dephospho-CoA(2-) <-> 2 H(+) + AMP + D-pantetheine 4'-phosphate in the intracellular. Dephospho-CoA nucleotidohydrolase (EC 3.6.1.9), encoded by Desde_1926.
- H(+) + diphosphate(3-) + AMP + N-[(R)-4-phosphonatopantothenoyl]-L-cysteinate <-> ATP + (R)-4'-phosphopantothenate + L-cysteine zwitterion in the intracellular. (R)-4'-Phosphopantothenate:L-cysteine ligase (EC 6.3.2.5), encoded by Desde_3343.
- (R)-4'-phosphopantothenate + L-cysteine zwitterion + CTP(3-) <-> H(+) + diphosphate(3-) + CMP + N-[(R)-4-phosphonatopantothenoyl]-L-cysteinate in the intracellular. (R)-4'-Phosphopantothenate:L-cysteine ligase (EC 6.3.2.5), encoded by Desde_3343.
- H(+) + N-[(R)-4-phosphonatopantothenoyl]-L-cysteinate + ADP <-> ATP + N-[(R)-pantothenoyl]-L-cysteinate in the intracellular. ATP:pantothenate 4'-phosphotransferase (EC 2.7.1.33), encoded by Desde_0128.
- H(+) + (R)-4'-phosphopantothenate + ADP <-> ATP + (R)-pantothenate in the intracellular. ATP:pantothenate 4'-phosphotransferase (EC 2.7.1.33), encoded by Desde_0128.
- CoA + apo-[acyl-carrier protein] <-> adenosine 3',5'-bisphosphate + holo-[acyl-carrier protein] in the intracellular. CoA:apo-[acyl-carrier-protein] pantetheinephosphotransferase (EC 2.7.8.-, 2.7.8.7), encoded by Desde_1275.

Genes: Desde_0313, Desde_2408, Desde_1972, Desde_1973, Desde_0808, Desde_1974, Desde_1975, Desde_3031, Desde_3032, Desde_0123, Desde_0124, Desde_1955, Desde_1275, Desde_0128, Desde_3343, Desde_0311, Desde_2616, Desde_0382, Desde_1976, Desde_1926